Metabolic pathways - Novosphingobium sp. P6W (part 4 of 9)
KEGG pathway nov01100
Organism: Novosphingobium sp. P6W (Prokaryotes > Bacteria > Alphaproteobacteria > Novosphingobium)
Projected from a reference pathway through KEGG orthologs, so not all of it need apply to this organism.
Only part of this genome's gene assignments is listed here.

[CAM (Crassulacean acid metabolism), light (module M00169, complete in this genome)]
(1) (S)-Malate <=> Pyruvate + CO2. (S)-Malate + NADP+ <=> Pyruvate + CO2 + NADPH + H+ (R00216, EC 1.1.1.40). Catalysed by malate dehydrogenase (oxaloacetate-decarboxylating)(NADP+): TQ38_001205, TQ38_005365.
(2) Pyruvate <=> Phosphoenolpyruvate. ATP + Pyruvate + Orthophosphate <=> AMP + Phosphoenolpyruvate + Diphosphate (R00206, EC 2.7.9.1). Catalysed by pyruvate, orthophosphate dikinase: TQ38_009835.

[Glycogen degradation, glycogen => glucose-6P (module M00855, complete in this genome)]
(1) Starch <=> D-Glucose 1-phosphate. Starch + Orthophosphate <=> Amylose + D-Glucose 1-phosphate (R02111, EC 2.4.1.1). Catalysed by glycogen phosphorylase: TQ38_013080; 4-alpha-glucanotransferase: malQ (TQ38_011380); glycogen debranching enzyme: glgX (TQ38_013060).
(2) D-Glucose 1-phosphate <=> D-Glucose 6-phosphate (R08639, EC 5.4.2.2). Catalysed by phosphoglucomutase: TQ38_011385.

[Proline degradation, proline => glutamate (module M00970, complete in this genome)]
(1) L-Proline <=> (S)-1-Pyrroline-5-carboxylate. L-Proline + Quinone <=> (S)-1-Pyrroline-5-carboxylate + Hydroquinone (R01253, EC 1.5.5.2). Catalysed by RHH-type transcriptional regulator, proline utilization regulon repressor / proline dehydrogenase / delta 1-pyrroline-5-carboxylate dehydrogenase: putA (TQ38_013175).
(2) (S)-1-Pyrroline-5-carboxylate <=> L-Glutamate 5-semialdehyde. L-Glutamate 5-semialdehyde <=> (S)-1-Pyrroline-5-carboxylate + H2O (R03314). Non-enzymatic.
(3) L-Glutamate 5-semialdehyde <=> L-Glutamate. L-Glutamate 5-semialdehyde + NADP+ + H2O <=> L-Glutamate + NADPH + H+ (R13148, EC 1.2.1.88). Catalysed by RHH-type transcriptional regulator, proline utilization regulon repressor / proline dehydrogenase / delta 1-pyrroline-5-carboxylate dehydrogenase: putA.

[GDP-L-Fuc biosynthesis, GDP-Man => GDP-L-Fuc (module M01016, complete in this genome)]
(1) GDP-mannose <=> GDP-4-dehydro-6-deoxy-D-mannose. GDP-mannose <=> GDP-4-dehydro-6-deoxy-D-mannose + H2O (R00888, EC 4.2.1.47). Catalysed by GDPmannose 4,6-dehydratase: gmd (TQ38_029135).
(2) GDP-4-dehydro-6-deoxy-D-mannose <=> GDP-L-fucose. GDP-L-fucose + NADP+ <=> GDP-4-dehydro-6-deoxy-D-mannose + NADPH + H+ (R05692, EC 1.1.1.271). Catalysed by GDP-L-fucose synthase: TQ38_029140.

[UDP-GlcA/GalA biosynthesis, UDP-Glc => UDP-GlcA => UDP-GalA (module M00999, complete in this genome)]
(1) UDP-glucose <=> UDP-glucuronate. UDP-glucose + H2O + 2 NAD+ <=> UDP-glucuronate + 2 NADH + 2 H+ (R00286, EC 1.1.1.22). Catalysed by UDPglucose 6-dehydrogenase: TQ38_029255.
(2) UDP-glucuronate <=> UDP-D-galacturonate (R01385, EC 5.1.3.6). Catalysed by UDP-glucuronate 4-epimerase: TQ38_002760.

[UDP-ManNAcA biosynthesis, UDP-GlcNAc => UDP-ManNAcA (module M01014, complete in this genome)]
(1) UDP-N-acetyl-alpha-D-glucosamine <=> UDP-N-acetyl-D-mannosamine (R00420, EC 5.1.3.14). Catalysed by UDP-N-acetylglucosamine 2-epimerase (non-hydrolysing): TQ38_002005.
(2) UDP-N-acetyl-D-mannosamine <=> UDP-N-acetyl-D-mannosaminouronate. UDP-N-acetyl-D-mannosamine + 2 NAD+ + H2O <=> UDP-N-acetyl-D-mannosaminouronate + 2 NADH + 2 H+ (R03317, EC 1.1.1.336). Catalysed by UDP-N-acetyl-D-mannosaminuronic acid dehydrogenase: TQ38_002000.

[Reductive pentose phosphate cycle (Calvin cycle) (module M00165, partly present)]
(1) CO2 + D-Ribulose 1,5-bisphosphate <=> 3-Phospho-D-glycerate. Reaction R00024.
(2) 3-Phospho-D-glycerate <=> 3-Phospho-D-glyceroyl phosphate. Reaction R01512 (pgk), as in step 4 of module M00003.
(3) 3-Phospho-D-glyceroyl phosphate <=> D-Glyceraldehyde 3-phosphate. Reaction R01061 (gap), as in step 5 of module M00003.
(4) D-Glyceraldehyde 3-phosphate <=> Glycerone phosphate. Reaction R01015 (TQ38_008410), as in step 6 of module M00003.
(5) D-Glyceraldehyde 3-phosphate + Glycerone phosphate <=> D-Fructose 1,6-bisphosphate. Reaction R01068 (TQ38_007705), as in step 7 of module M00003.
(6) D-Fructose 1,6-bisphosphate <=> D-Fructose 6-phosphate. Reaction R00762 (TQ38_024055, glpX), as in step 8 of module M00003.
(7) D-Fructose 6-phosphate + D-Glyceraldehyde 3-phosphate <=> D-Erythrose 4-phosphate + D-Xylulose 5-phosphate. Reaction R01067 (tkt), as in step 1 of module M00007.
(8) D-Erythrose 4-phosphate + Glycerone phosphate <=> Sedoheptulose 1,7-bisphosphate. Sedoheptulose 1,7-bisphosphate <=> Glycerone phosphate + D-Erythrose 4-phosphate (R01829, EC 4.1.2.13). Catalysed by fructose-bisphosphate aldolase, class I: TQ38_007705.
(9) From the product of step 7: D-Erythrose 4-phosphate + D-Fructose 6-phosphate <=> Sedoheptulose 7-phosphate + D-Glyceraldehyde 3-phosphate. Reaction R08575 (fsa), as in step 2 of module M00007.
(10) From the product of step 8: Sedoheptulose 1,7-bisphosphate <=> Sedoheptulose 7-phosphate. Sedoheptulose 1,7-bisphosphate + H2O <=> Sedoheptulose 7-phosphate + Orthophosphate (R01845, EC 3.1.3.11, 3.1.3.37). Catalysed by fructose-1,6-bisphosphatase II / sedoheptulose-1,7-bisphosphatase: glpX.
(11) Sedoheptulose 7-phosphate + D-Glyceraldehyde 3-phosphate <=> D-Ribose 5-phosphate + D-Xylulose 5-phosphate. Reaction R01641 (tkt), as in step 3 of module M00007.
(12) D-Ribose 5-phosphate <=> D-Ribulose 5-phosphate. Reaction R01056 (rpiB), as in step 5 of module M00007.
(13) From the product of step 11: D-Xylulose 5-phosphate <=> D-Ribulose 5-phosphate. Reaction R01529 (TQ38_016450), as in step 4 of module M00007.
(14) D-Ribulose 5-phosphate <=> D-Ribulose 1,5-bisphosphate. Reaction R01523.

[Tetrahydrofolate biosynthesis, GTP => THF (module M00126, partly present)]
(1) GTP <=> Formamidopyrimidine nucleoside triphosphate. GTP + H2O <=> Formamidopyrimidine nucleoside triphosphate (R00428, EC 3.5.4.16). Catalysed by GTP cyclohydrolase IA: folE (TQ38_007405), folE (TQ38_008530).
(2) Formamidopyrimidine nucleoside triphosphate <=> 2,5-Diaminopyrimidine nucleoside triphosphate. Formamidopyrimidine nucleoside triphosphate + H2O <=> 2,5-Diaminopyrimidine nucleoside triphosphate + Formate (R05046, EC 3.5.4.16). Catalysed by GTP cyclohydrolase IA: folE.
(3) 2,5-Diaminopyrimidine nucleoside triphosphate <=> 2,5-Diamino-6-(5'-triphosphoryl-3',4'-trihydroxy-2'-oxopentyl)-amino-4-oxopyrimidine (R05048, EC 3.5.4.16). Catalysed by GTP cyclohydrolase IA: folE.
(4) 2,5-Diamino-6-(5'-triphosphoryl-3',4'-trihydroxy-2'-oxopentyl)-amino-4-oxopyrimidine <=> 7,8-Dihydroneopterin 3'-triphosphate. 7,8-Dihydroneopterin 3'-triphosphate + H2O <=> 2,5-Diamino-6-(5'-triphosphoryl-3',4'-trihydroxy-2'-oxopentyl)-amino-4-oxopyrimidine (R04639, EC 3.5.4.16). Catalysed by GTP cyclohydrolase IA: folE.
(5) 7,8-Dihydroneopterin 3'-triphosphate <=> Dihydroneopterin phosphate. Reaction R04638.
(6) Dihydroneopterin phosphate <=> 7,8-Dihydroneopterin. Reaction R04621.
- Alternative to steps 5-6: 7,8-Dihydroneopterin 3'-triphosphate <=> 7,8-Dihydroneopterin. 7,8-Dihydroneopterin 3'-triphosphate + 3 H2O <=> 7,8-Dihydroneopterin + 3 Orthophosphate (R04620, EC 3.1.3.1). Catalysed by alkaline phosphatase D: TQ38_016665, TQ38_025300.
(7) 7,8-Dihydroneopterin <=> 6-(Hydroxymethyl)-7,8-dihydropterin. Reaction R03504.
(8) 6-(Hydroxymethyl)-7,8-dihydropterin <=> 6-Hydroxymethyl-7,8-dihydropterin diphosphate. ATP + 6-(Hydroxymethyl)-7,8-dihydropterin <=> AMP + 6-Hydroxymethyl-7,8-dihydropterin diphosphate (R03503, EC 2.7.6.3). Catalysed by 2-amino-4-hydroxy-6-hydroxymethyldihydropteridine diphosphokinase: folK (TQ38_012535).
(9) From the product of step 7: 6-(Hydroxymethyl)-7,8-dihydropterin <=> Dihydropteroate. 6-(Hydroxymethyl)-7,8-dihydropterin + 4-Aminobenzoate <=> Dihydropteroate + H2O (R03066, EC 2.5.1.15). Catalysed by dihydropteroate synthase: folP (TQ38_010305).
(10) From the product of step 8: 6-Hydroxymethyl-7,8-dihydropterin diphosphate <=> Dihydropteroate. 6-Hydroxymethyl-7,8-dihydropterin diphosphate + 4-Aminobenzoate <=> Diphosphate + Dihydropteroate (R03067, EC 2.5.1.15). Catalysed by dihydropteroate synthase: folP.
(11) Dihydropteroate <=> Dihydrofolate. ATP + Dihydropteroate + L-Glutamate <=> ADP + Orthophosphate + Dihydrofolate (R02237, EC 6.3.2.12, 6.3.2.17). Catalysed by dihydrofolate synthase / folylpolyglutamate synthase: TQ38_012380.
(12) Dihydrofolate <=> Tetrahydrofolate. Tetrahydrofolate + NAD+ <=> Dihydrofolate + NADH + H+ (R00936, EC 1.5.1.3). Catalysed by dihydrofolate reductase: TQ38_000830. Alternatively: Tetrahydrofolate + NADP+ <=> Dihydrofolate + NADPH + H+ (R00939, EC 1.5.1.3). Catalysed by dihydrofolate reductase: TQ38_000830.

[Cobalamin biosynthesis, anaerobic, uroporphyrinogen III => sirohydrochlorin => cobyrinate a,c-diamide (module M00924, partly present)]
(1) Uroporphyrinogen III <=> Precorrin 2. Reaction R03194 (TQ38_015165, cobA), as in step 1 of module M00925.
(2) Precorrin 2 <=> Sirohydrochlorin. Precorrin 2 + NAD+ <=> Sirohydrochlorin + NADH + H+ (R03947, EC 1.3.1.76). Catalysed by uroporphyrin-III C-methyltransferase / precorrin-2 dehydrogenase / sirohydrochlorin ferrochelatase: TQ38_015165.
(3) Sirohydrochlorin <=> Cobalt-sirohydrochlorin. Reaction R05807.
(4) Cobalt-sirohydrochlorin <=> Cobalt-factor III. Cobalt-sirohydrochlorin + S-Adenosyl-L-methionine <=> Cobalt-factor III + S-Adenosyl-L-homocysteine (R05808, EC 2.1.1.151). Catalysed by precorrin-2/cobalt-factor-2 C20-methyltransferase: cobI.
(5) Cobalt-factor III <=> Cobalt-precorrin 4. S-Adenosyl-L-methionine + Cobalt-factor III + Reduced acceptor <=> S-Adenosyl-L-homocysteine + Cobalt-precorrin 4 + Acceptor (R11580, EC 2.1.1.272). Catalysed by precorrin-3B C17-methyltransferase / cobalt-factor III methyltransferase: cobJ.
(6) Cobalt-precorrin 4 <=> Cobalt-precorrin 5A. Cobalt-precorrin 4 + S-Adenosyl-L-methionine <=> Cobalt-precorrin 5A + S-Adenosyl-L-homocysteine (R05810, EC 2.1.1.271). Catalysed by precorrin-4/cobalt-precorrin-4 C11-methyltransferase: cobM.
(7) Cobalt-precorrin 5A <=> Cobalt-precorrin 5B. Cobalt-precorrin 5A + H2O <=> Cobalt-precorrin 5B + Acetaldehyde (R07772, EC 3.7.1.12). Catalysed by cobalt-precorrin 5A hydrolase: TQ38_023180.
(8) Cobalt-precorrin 5B <=> Cobalt-precorrin 6. Reaction R07773.
(9) Cobalt-precorrin 6 <=> Cobalt-dihydro-precorrin 6. Cobalt-precorrin 6 + NADH + H+ <=> Cobalt-dihydro-precorrin 6 + NAD+ (R05812, EC 1.3.1.106). Catalysed by precorrin-6A/cobalt-precorrin-6A reductase: TQ38_023170.
(10) Cobalt-dihydro-precorrin 6 <=> Cobalt-precorrin 7. Cobalt-dihydro-precorrin 6 + S-Adenosyl-L-methionine <=> Cobalt-precorrin 7 + S-Adenosyl-L-homocysteine + CO2 (R07774, EC 2.1.1.196). Catalysed by precorrin-6B C5,15-methyltransferase / cobalt-precorrin-6B C5,C15-methyltransferase: TQ38_023175.
(11) Cobalt-precorrin 7 <=> Cobalt-precorrin 8. Cobalt-precorrin 7 + S-Adenosyl-L-methionine <=> Cobalt-precorrin 8 + S-Adenosyl-L-homocysteine (R07775, EC 2.1.1.289). Catalysed by precorrin-6B C5,15-methyltransferase / cobalt-precorrin-6B C5,C15-methyltransferase: TQ38_023175.
(12) Cobalt-precorrin 8 <=> Cobyrinate (R05814, EC 5.4.99.60). Catalysed by precorrin-8X/cobalt-precorrin-8 methylmutase: TQ38_023155.
(13) Cobyrinate <=> Cob(II)yrinate a,c diamide. Cobyrinate + 2 L-Glutamine + 2 ATP + 2 H2O <=> Cob(II)yrinate a,c diamide + 2 L-Glutamate + 2 ADP + 2 Orthophosphate (R05815, EC 6.3.5.11). Catalysed by cobyrinic acid a,c-diamide synthase: TQ38_000200.

[Pentose phosphate pathway (Pentose phosphate cycle) (module M00004, partly present)]
(1) beta-D-Glucose 6-phosphate <=> D-Glucono-1,5-lactone 6-phosphate. Reaction R02736 (zwf), as in step 1 of module M00008. Alternatively: beta-D-Glucose 6-phosphate + NAD+ <=> D-Glucono-1,5-lactone 6-phosphate + NADH + H+ (R10907, EC 1.1.1.363). Catalysed by glucose-6-phosphate 1-dehydrogenase: zwf.
(2) D-Glucono-1,5-lactone 6-phosphate <=> 6-Phospho-D-gluconate. Reaction R02035 (TQ38_003630), as in step 2 of module M00008.
(3) 6-Phospho-D-gluconate <=> D-Ribulose 5-phosphate. Reaction R01528 or R10221.
(4) D-Ribulose 5-phosphate <=> D-Xylulose 5-phosphate. Reaction R01529 (TQ38_016450), as in step 4 of module M00007.
(5) From the product of step 3: D-Ribulose 5-phosphate <=> D-Ribose 5-phosphate. Reaction R01056 (rpiB), as in step 5 of module M00007.
(6) D-Ribose 5-phosphate + D-Xylulose 5-phosphate <=> Sedoheptulose 7-phosphate + D-Glyceraldehyde 3-phosphate. Reaction R01641 (tkt), as in step 3 of module M00007.
(7) Sedoheptulose 7-phosphate + D-Glyceraldehyde 3-phosphate <=> D-Erythrose 4-phosphate + D-Fructose 6-phosphate. Reaction R08575 (fsa), as in step 2 of module M00007.
(8) D-Erythrose 4-phosphate + D-Xylulose 5-phosphate <=> D-Fructose 6-phosphate + D-Glyceraldehyde 3-phosphate. Reaction R01067 (tkt), as in step 1 of module M00007.
(9) D-Fructose 6-phosphate <=> alpha-D-Glucose 6-phosphate. alpha-D-Glucose 6-phosphate <=> D-Fructose 6-phosphate (R13199, EC 5.3.1.9). Catalysed by glucose-6-phosphate isomerase: TQ38_011200.
(10) alpha-D-Glucose 6-phosphate <=> beta-D-Glucose 6-phosphate (R02739, EC 5.3.1.9). Catalysed by glucose-6-phosphate isomerase: TQ38_011200.

[Methionine biosynthesis, aspartate => homoserine => methionine (module M00017, partly present)]
(1) L-Aspartate <=> 4-Phospho-L-aspartate. Reaction R00480 (TQ38_002840, TQ38_019220), as in step 1 of module M00016.
(2) 4-Phospho-L-aspartate <=> L-Aspartate 4-semialdehyde. Reaction R02291 (TQ38_007105, TQ38_015650), as in step 2 of module M00016.
(3) L-Aspartate 4-semialdehyde <=> L-Homoserine. Reaction R01773 (TQ38_016150), as in step 3 of module M00018. Alternatively: Reaction R01775 (TQ38_016150), as in step 3 of module M00018.
(4) L-Homoserine <=> O-Succinyl-L-homoserine. Succinyl-CoA + L-Homoserine <=> CoA + O-Succinyl-L-homoserine (R01777, EC 2.3.1.46). Catalysed by homoserine O-acetyltransferase/O-succinyltransferase: TQ38_014590.
(5) O-Succinyl-L-homoserine <=> L-Cystathionine. Reaction R03260.
(6) From the product of step 3: L-Homoserine <=> O-Phospho-L-homoserine. Reaction R01771 (thrB), as in step 4 of module M00018.
(7) O-Phospho-L-homoserine <=> L-Cystathionine. Reaction R13363.
(8) L-Cystathionine <=> L-Homocysteine. L-Cystathionine + H2O <=> L-Homocysteine + Ammonia + Pyruvate (R01286, EC 4.4.1.13). Catalysed by cysteine-S-conjugate beta-lyase: metC (TQ38_013120), metC (TQ38_022905).
(9) L-Homocysteine <=> L-Methionine. 5-Methyltetrahydrofolate + L-Homocysteine <=> Tetrahydrofolate + L-Methionine (R00946, EC 2.1.1.13). Catalysed by 5-methyltetrahydrofolate--homocysteine methyltransferase: TQ38_015690, metH (TQ38_015700). Alternatively: 5-Methyltetrahydropteroyltri-L-glutamate + L-Homocysteine <=> Tetrahydropteroyltri-L-glutamate + L-Methionine (R04405, EC 2.1.1.14). Catalysed by 5-methyltetrahydropteroyltriglutamate--homocysteine methyltransferase: TQ38_026840.

[Heme biosynthesis, plants and bacteria, glutamate => heme (module M00121, partly present)]
(1) L-Glutamate <=> L-Glutamyl-tRNA(Glu). tRNA(Glu) + L-Glutamate + ATP <=> L-Glutamyl-tRNA(Glu) + Diphosphate + AMP (R05578, EC 6.1.1.17). Catalysed by glutamyl-tRNA synthetase: TQ38_008350, TQ38_015655.
(2) L-Glutamyl-tRNA(Glu) <=> (S)-4-Amino-5-oxopentanoate. Reaction R04109.
(3) (S)-4-Amino-5-oxopentanoate <=> 5-Aminolevulinate. Reaction R02272.
(4) 5-Aminolevulinate <=> Porphobilinogen. 2 5-Aminolevulinate <=> Porphobilinogen + 2 H2O (R00036, EC 4.2.1.24). Catalysed by porphobilinogen synthase: TQ38_000510.
(5) Porphobilinogen <=> Hydroxymethylbilane. 4 Porphobilinogen + H2O <=> Hydroxymethylbilane + 4 Ammonia (R00084, EC 2.5.1.61). Catalysed by hydroxymethylbilane synthase: TQ38_003725.
(6) Hydroxymethylbilane <=> Uroporphyrinogen III. Hydroxymethylbilane <=> Uroporphyrinogen III + H2O (R03165, EC 4.2.1.75). Catalysed by uroporphyrinogen-III synthase: TQ38_003720.
(7) Uroporphyrinogen III <=> Coproporphyrinogen III. Uroporphyrinogen III <=> Coproporphyrinogen III + 4 CO2 (R03197, EC 4.1.1.37). Catalysed by uroporphyrinogen decarboxylase: TQ38_000625.
(8) Coproporphyrinogen III <=> Protoporphyrinogen IX. Coproporphyrinogen III + Oxygen <=> Protoporphyrinogen IX + 2 CO2 + 2 H2O (R03220, EC 1.3.3.3). Catalysed by coproporphyrinogen III oxidase: TQ38_014315. Alternatively: Coproporphyrinogen III + 2 S-Adenosyl-L-methionine <=> Protoporphyrinogen IX + 2 CO2 + 2 L-Methionine + 2 5'-Deoxyadenosine (R06895, EC 1.3.98.3). Catalysed by oxygen-independent coproporphyrinogen III oxidase: hemN (TQ38_000030).
(9) Protoporphyrinogen IX <=> Protoporphyrin. Protoporphyrinogen IX + 3 Acceptor <=> Protoporphyrin + 3 Reduced acceptor (R12605, EC 1.3.99.-). Catalysed by protoporphyrinogen IX oxidase: TQ38_000620.
(10) Protoporphyrin <=> Heme. Protoporphyrin + Fe2+ <=> Heme + 2 H+ (R00310, EC 4.98.1.1). Catalysed by protoporphyrin/coproporphyrin ferrochelatase: TQ38_003535.

[Riboflavin biosynthesis, plants and bacteria, GTP => riboflavin/FMN/FAD (module M00125, partly present)]
(1) GTP <=> 2,5-Diamino-6-(5-phospho-D-ribosylamino)pyrimidin-4(3H)-one. GTP + 4 H2O <=> Formate + 2,5-Diamino-6-(5-phospho-D-ribosylamino)pyrimidin-4(3H)-one + 2 Orthophosphate (R00425, EC 3.5.4.25). Catalysed by GTP cyclohydrolase II: ribA (TQ38_003430); 3,4-dihydroxy 2-butanone 4-phosphate synthase / GTP cyclohydrolase II: ribB (TQ38_005275), ribB (TQ38_009980).
(2) 2,5-Diamino-6-(5-phospho-D-ribosylamino)pyrimidin-4(3H)-one <=> 5-Amino-6-(5'-phosphoribosylamino)uracil. 2,5-Diamino-6-(5-phospho-D-ribosylamino)pyrimidin-4(3H)-one + H2O <=> 5-Amino-6-(5'-phosphoribosylamino)uracil + Ammonia (R03459, EC 3.5.4.26). Catalysed by diaminohydroxyphosphoribosylaminopyrimidine deaminase / 5-amino-6-(5-phosphoribosylamino)uracil reductase: ribD (TQ38_005520).
(3) 5-Amino-6-(5'-phosphoribosylamino)uracil <=> 5-Amino-6-(5'-phospho-D-ribitylamino)uracil. 5-Amino-6-(5'-phospho-D-ribitylamino)uracil + NADP+ <=> 5-Amino-6-(5'-phosphoribosylamino)uracil + NADPH + H+ (R03458, EC 1.1.1.193). Catalysed by diaminohydroxyphosphoribosylaminopyrimidine deaminase / 5-amino-6-(5-phosphoribosylamino)uracil reductase: ribD.
(4) 5-Amino-6-(5'-phospho-D-ribitylamino)uracil <=> 5-Amino-6-(1-D-ribitylamino)uracil. Reaction R07280.
(5) New starting compound: D-Ribulose 5-phosphate <=> L-3,4-Dihydroxybutan-2-one 4-phosphate. D-Ribulose 5-phosphate <=> L-3,4-Dihydroxybutan-2-one 4-phosphate + Formate (R07281, EC 4.1.99.12). Catalysed by 3,4-dihydroxy 2-butanone 4-phosphate synthase / GTP cyclohydrolase II: ribB.
(6) 5-Amino-6-(1-D-ribitylamino)uracil + L-3,4-Dihydroxybutan-2-one 4-phosphate <=> 6,7-Dimethyl-8-(D-ribityl)lumazine. 5-Amino-6-(1-D-ribitylamino)uracil + L-3,4-Dihydroxybutan-2-one 4-phosphate <=> 6,7-Dimethyl-8-(D-ribityl)lumazine + 2 H2O + Orthophosphate (R04457, EC 2.5.1.78). Catalysed by 6,7-dimethyl-8-ribityllumazine synthase: TQ38_009985.
(7) 6,7-Dimethyl-8-(D-ribityl)lumazine <=> Riboflavin. 2 6,7-Dimethyl-8-(D-ribityl)lumazine <=> Riboflavin + 5-Amino-6-(1-D-ribitylamino)uracil (R00066, EC 2.5.1.9). Catalysed by riboflavin synthase: TQ38_005515.
(8) Riboflavin <=> FMN. ATP + Riboflavin <=> ADP + FMN (R00549, EC 2.7.1.26). Catalysed by riboflavin kinase / FMN adenylyltransferase: TQ38_000825.
(9) FMN <=> FAD. ATP + FMN <=> Diphosphate + FAD (R00161, EC 2.7.7.2). Catalysed by riboflavin kinase / FMN adenylyltransferase: TQ38_000825.

[Leucine degradation, leucine => acetoacetate + acetyl-CoA (module M00036, partly present)]
(1) L-Leucine <=> 4-Methyl-2-oxopentanoate. L-Leucine + 2-Oxoglutarate <=> 4-Methyl-2-oxopentanoate + L-Glutamate (R01090, EC 2.6.1.42). Catalysed by branched-chain amino acid aminotransferase: TQ38_011925, TQ38_020040.
(2) 4-Methyl-2-oxopentanoate + Enzyme N6-(lipoyl)lysine => [Dihydrolipoyllysine-residue (2-methylpropanoyl)transferase] S-(3-methylbutanoyl)dihydrolipoyllysine. 4-Methyl-2-oxopentanoate + Thiamin diphosphate <=> 3-Methyl-1-hydroxybutyl-ThPP + CO2 (R07601, EC 1.2.4.4). Catalysed by 2-oxoisovalerate dehydrogenase E1 component subunit alpha: TQ38_007635, TQ38_019920, TQ38_019965; 2-oxoisovalerate dehydrogenase E1 component subunit beta: TQ38_007640, TQ38_019915, TQ38_019960. Then: 3-Methyl-1-hydroxybutyl-ThPP + Enzyme N6-(lipoyl)lysine <=> [Dihydrolipoyllysine-residue (2-methylpropanoyl)transferase] S-(3-methylbutanoyl)dihydrolipoyllysine + Thiamin diphosphate (R07602, EC 1.2.4.4). Catalysed by 2-oxoisovalerate dehydrogenase E1 component subunit alpha: TQ38_007635, TQ38_019920, TQ38_019965; 2-oxoisovalerate dehydrogenase E1 component subunit beta: TQ38_007640, TQ38_019915, TQ38_019960.
(3) [Dihydrolipoyllysine-residue (2-methylpropanoyl)transferase] S-(3-methylbutanoyl)dihydrolipoyllysine <=> 3-Methylbutanoyl-CoA + Enzyme N6-(dihydrolipoyl)lysine. 3-Methylbutanoyl-CoA + Enzyme N6-(dihydrolipoyl)lysine <=> CoA + [Dihydrolipoyllysine-residue (2-methylpropanoyl)transferase] S-(3-methylbutanoyl)dihydrolipoyllysine (R04097, EC 2.3.1.168). Catalysed by 2-oxoisovalerate dehydrogenase E2 component (dihydrolipoyl transacylase): TQ38_007645, TQ38_019910, TQ38_019955.
(4) Enzyme N6-(dihydrolipoyl)lysine <=> Enzyme N6-(lipoyl)lysine. Reaction R07618 (lpdA), as in step 6 of module M00009.
(5) From the product of step 3: 3-Methylbutanoyl-CoA <=> 3-Methylcrotonyl-CoA. 3-Methylbutanoyl-CoA + FAD <=> 3-Methylcrotonyl-CoA + FADH2 (R04095, EC 1.3.8.4, 1.3.8.7). Catalysed by acyl-CoA dehydrogenase: TQ38_005865, TQ38_015250, TQ38_024500, TQ38_027030, TQ38_027370; isovaleryl-CoA dehydrogenase: TQ38_011025, TQ38_019895.
(6) 3-Methylcrotonyl-CoA <=> 3-Methylglutaconyl-CoA. ATP + 3-Methylcrotonyl-CoA + HCO3- <=> ADP + Orthophosphate + 3-Methylglutaconyl-CoA (R04138, EC 6.4.1.4). Catalysed by 3-methylcrotonyl-CoA carboxylase alpha subunit: TQ38_000745; 3-methylcrotonyl-CoA carboxylase beta subunit: TQ38_000735.
(7) 3-Methylglutaconyl-CoA <=> (S)-3-Hydroxy-3-methylglutaryl-CoA. Reaction R02085.
(8) (S)-3-Hydroxy-3-methylglutaryl-CoA <=> Acetoacetate. (S)-3-Hydroxy-3-methylglutaryl-CoA <=> Acetyl-CoA + Acetoacetate (R01360, EC 4.1.3.4). Catalysed by hydroxymethylglutaryl-CoA lyase: TQ38_023505, TQ38_025720.

[C5 isoprenoid biosynthesis, non-mevalonate pathway (module M00096, partly present)]
(1) D-Glyceraldehyde 3-phosphate + Pyruvate <=> 1-Deoxy-D-xylulose 5-phosphate. Pyruvate + D-Glyceraldehyde 3-phosphate <=> 1-Deoxy-D-xylulose 5-phosphate + CO2 (R05636, EC 2.2.1.7). Catalysed by 1-deoxy-D-xylulose-5-phosphate synthase: TQ38_016475.
(2) 1-Deoxy-D-xylulose 5-phosphate <=> 2-C-Methyl-D-erythritol 4-phosphate. 2-C-Methyl-D-erythritol 4-phosphate + NADP+ <=> 1-Deoxy-D-xylulose 5-phosphate + NADPH + H+ (R05688, EC 1.1.1.267). Catalysed by 1-deoxy-D-xylulose-5-phosphate reductoisomerase: TQ38_012125.
(3) 2-C-Methyl-D-erythritol 4-phosphate <=> 4-(Cytidine 5'-diphospho)-2-C-methyl-D-erythritol. 2-C-Methyl-D-erythritol 4-phosphate + CTP <=> 4-(Cytidine 5'-diphospho)-2-C-methyl-D-erythritol + Diphosphate (R05633, EC 2.7.7.60). Catalysed by 2-C-methyl-D-erythritol 4-phosphate cytidylyltransferase / 2-C-methyl-D-erythritol 2,4-cyclodiphosphate synthase: TQ38_009470.
(4) 4-(Cytidine 5'-diphospho)-2-C-methyl-D-erythritol <=> 2-Phospho-4-(cytidine 5'-diphospho)-2-C-methyl-D-erythritol. 4-(Cytidine 5'-diphospho)-2-C-methyl-D-erythritol + ATP <=> 2-Phospho-4-(cytidine 5'-diphospho)-2-C-methyl-D-erythritol + ADP (R05634, EC 2.7.1.148). Catalysed by 4-diphosphocytidyl-2-C-methyl-D-erythritol kinase: TQ38_011350.
(5) 2-Phospho-4-(cytidine 5'-diphospho)-2-C-methyl-D-erythritol <=> 2-C-Methyl-D-erythritol 2,4-cyclodiphosphate. 2-Phospho-4-(cytidine 5'-diphospho)-2-C-methyl-D-erythritol <=> 2-C-Methyl-D-erythritol 2,4-cyclodiphosphate + CMP (R05637, EC 4.6.1.12). Catalysed by 2-C-methyl-D-erythritol 4-phosphate cytidylyltransferase / 2-C-methyl-D-erythritol 2,4-cyclodiphosphate synthase: TQ38_009470.
(6) 2-C-Methyl-D-erythritol 2,4-cyclodiphosphate <=> 1-Hydroxy-2-methyl-2-butenyl 4-diphosphate. 2-C-Methyl-D-erythritol 2,4-cyclodiphosphate + 2 Reduced ferredoxin <=> 1-Hydroxy-2-methyl-2-butenyl 4-diphosphate + H2O + 2 Oxidized ferredoxin (R08689, EC 1.17.7.1). Catalysed by (E)-4-hydroxy-3-methylbut-2-enyl-diphosphate synthase: TQ38_001690. Alternatively: 1-Hydroxy-2-methyl-2-butenyl 4-diphosphate + H2O + Oxidized flavodoxin <=> 2-C-Methyl-D-erythritol 2,4-cyclodiphosphate + Reduced flavodoxin (R10859, EC 1.17.7.3). Catalysed by (E)-4-hydroxy-3-methylbut-2-enyl-diphosphate synthase: TQ38_001690.
(7) 1-Hydroxy-2-methyl-2-butenyl 4-diphosphate <=> Isopentenyl diphosphate. 1-Hydroxy-2-methyl-2-butenyl 4-diphosphate + 2 Reduced ferredoxin + 2 H+ <=> Isopentenyl diphosphate + 2 Oxidized ferredoxin + H2O (R05884, EC 1.17.7.4). Catalysed by 4-hydroxy-3-methylbut-2-en-1-yl diphosphate reductase: TQ38_006560, ispH (TQ38_008560).
(8) Isopentenyl diphosphate <=> Dimethylallyl diphosphate. Reaction R01123.

[PreQ1 biosynthesis, GTP => 7-Aminomethyl-7-deazaguanine (module M00988, partly present)]
(1) GTP <=> Formamidopyrimidine nucleoside triphosphate. Reaction R00428 (folE), as in step 1 of module M00126.
(2) Formamidopyrimidine nucleoside triphosphate <=> 2,5-Diaminopyrimidine nucleoside triphosphate. Reaction R05046 (folE), as in step 2 of module M00126.
(3) 2,5-Diaminopyrimidine nucleoside triphosphate <=> 2,5-Diamino-6-(5'-triphosphoryl-3',4'-trihydroxy-2'-oxopentyl)-amino-4-oxopyrimidine. Reaction R05048 (folE), as in step 3 of module M00126.
(4) 2,5-Diamino-6-(5'-triphosphoryl-3',4'-trihydroxy-2'-oxopentyl)-amino-4-oxopyrimidine <=> 7,8-Dihydroneopterin 3'-triphosphate. Reaction R04639 (folE), as in step 4 of module M00126.
(5) 7,8-Dihydroneopterin 3'-triphosphate <=> 6-Carboxy-5,6,7,8-tetrahydropterin. Reaction R09959.
(6) 6-Carboxy-5,6,7,8-tetrahydropterin <=> 7-Carboxy-7-carbaguanine. 6-Carboxy-5,6,7,8-tetrahydropterin <=> 7-Carboxy-7-carbaguanine + Ammonia (R10002, EC 4.3.99.3). Catalysed by 7-carboxy-7-deazaguanine synthase: TQ38_006355.
(7) 7-Carboxy-7-carbaguanine <=> 7-Cyano-7-carbaguanine. 2 ATP + Ammonia + 7-Carboxy-7-carbaguanine <=> 2 AMP + 2 Diphosphate + 7-Cyano-7-carbaguanine (R09978, EC 6.3.4.20). Catalysed by 7-cyano-7-deazaguanine synthase: queC (TQ38_016060).
(8) 7-Cyano-7-carbaguanine <=> 7-Aminomethyl-7-carbaguanine. 7-Aminomethyl-7-carbaguanine + 2 NADP+ <=> 7-Cyano-7-carbaguanine + 2 NADPH + 2 H+ (R07605, EC 1.7.1.13). Catalysed by 7-cyano-7-deazaguanine reductase: TQ38_013105.

[De novo pyrimidine biosynthesis, glutamine (+ PRPP) => UMP (module M00051, partly present)]
(1) L-Glutamine <=> Carbamoyl phosphate. 2 ATP + L-Glutamine + HCO3- + H2O <=> 2 ADP + Orthophosphate + L-Glutamate + Carbamoyl phosphate (R00575, EC 6.3.5.5). Catalysed by carbamoyl-phosphate synthase large subunit: TQ38_010035; carbamoyl-phosphate synthase small subunit: TQ38_010045.
(2) Carbamoyl phosphate <=> N-Carbamoyl-L-aspartate. Carbamoyl phosphate + L-Aspartate <=> Orthophosphate + N-Carbamoyl-L-aspartate (R01397, EC 2.1.3.2). Catalysed by aspartate carbamoyltransferase catalytic subunit: pyrB (TQ38_006215).
(3) N-Carbamoyl-L-aspartate <=> (S)-Dihydroorotate. (S)-Dihydroorotate + H2O <=> N-Carbamoyl-L-aspartate (R01993, EC 3.5.2.3). Catalysed by dihydroorotase: TQ38_006210, TQ38_024695.
(4) (S)-Dihydroorotate <=> Orotate. (S)-Dihydroorotate + Quinone <=> Orotate + Hydroquinone (R01868, EC 1.3.5.2). Catalysed by dihydroorotate dehydrogenase: TQ38_001015.
(5) Orotate + 5-Phospho-alpha-D-ribose 1-diphosphate <=> Orotidine 5'-phosphate. Orotidine 5'-phosphate + Diphosphate <=> Orotate + 5-Phospho-alpha-D-ribose 1-diphosphate (R01870, EC 2.4.2.10). Catalysed by orotate phosphoribosyltransferase: TQ38_015115.
(6) Orotidine 5'-phosphate <=> UMP. Orotidine 5'-phosphate <=> UMP + CO2 (R00965, EC 4.1.1.23). Catalysed by orotidine-5'-phosphate decarboxylase: TQ38_012340.

[F420 biosynthesis, archaea (module M00378, partly present)]
(1) 5-Amino-6-(1-D-ribitylamino)uracil <=> 5-Amino-5-(4-hydroxybenzyl)-6-(D-ribitylimino)-5,6-dihydrouracil. 5-Amino-6-(1-D-ribitylamino)uracil + L-Tyrosine + S-Adenosyl-L-methionine <=> 5-Amino-5-(4-hydroxybenzyl)-6-(D-ribitylimino)-5,6-dihydrouracil + Iminoglycine + L-Methionine + 5'-Deoxyadenosine (R12161, EC 2.5.1.147). Catalysed by FO synthase: fbiC (TQ38_007750).
(2) 5-Amino-5-(4-hydroxybenzyl)-6-(D-ribitylimino)-5,6-dihydrouracil <=> 7,8-Didemethyl-8-hydroxy-5-deazariboflavin. 5-Amino-5-(4-hydroxybenzyl)-6-(D-ribitylimino)-5,6-dihydrouracil + S-Adenosyl-L-methionine <=> 7,8-Didemethyl-8-hydroxy-5-deazariboflavin + Ammonia + L-Methionine + 5'-Deoxyadenosine (R12162, EC 4.3.1.32). Catalysed by FO synthase: fbiC.
(3) New starting compound: (2S)-2-Phospholactate <=> (2S)-Lactyl-2-diphospho-5'-guanosine. (2S)-2-Phospholactate + GTP <=> (2S)-Lactyl-2-diphospho-5'-guanosine + Diphosphate (R09397, EC 2.7.7.68). Catalysed by 2-phospho-L-lactate/phosphoenolpyruvate guanylyltransferase: cofC (TQ38_007730).
(4) (2S)-Lactyl-2-diphospho-5'-guanosine + 7,8-Didemethyl-8-hydroxy-5-deazariboflavin <=> Coenzyme F420-0. 7,8-Didemethyl-8-hydroxy-5-deazariboflavin + (2S)-Lactyl-2-diphospho-5'-guanosine <=> Coenzyme F420-0 + GMP (R09398, EC 2.7.8.28). Catalysed by LPPG:FO 2-phospho-L-lactate transferase: TQ38_007745.
(5) Coenzyme F420-0 <=> Coenzyme F420-1. Coenzyme F420-0 + GTP + L-Glutamate <=> Coenzyme F420-1 + GDP + Orthophosphate (R09399, EC 6.3.2.31). Catalysed by coenzyme F420-0:L-glutamate ligase / coenzyme F420-1:gamma-L-glutamate ligase: cofE (TQ38_007740).
(6) Coenzyme F420-1 <=> Coenzyme F420. Coenzyme F420-1 + GTP + L-Glutamate <=> Coenzyme F420 + GDP + Orthophosphate (R09400, EC 6.3.2.34). Catalysed by coenzyme F420-0:L-glutamate ligase / coenzyme F420-1:gamma-L-glutamate ligase: cofE.

[Thiamine biosynthesis, prokaryotes, AIR (+ DXP/tyrosine) => TMP/TPP (module M00127, partly present)]
(1) Sulfur-carrier protein <=> Adenylyl-[sulfur-carrier protein]. Reaction R07459.
(2) Adenylyl-[sulfur-carrier protein] <=> Thiocarboxy-[sulfur-carrier protein]. Reaction R07461.
(3) New starting compound: L-Tyrosine <=> Iminoglycine. Reaction R10246.
